One subsystem of Lactobacillus plantarum strain UBA4900 (Tjmoutinho/Lactobacillus), a genome-scale metabolic model of Lactiplantibacillus plantarum: 4 reactions and 3 genes.
The model file names no subsystems; reactions are grouped by the subsystem or pathway that their identifiers have in BiGG, VMH, KEGG or MetaCyc, so a group may be only a fragment of its pathway.

- H2O + NAD + Geranial <-> NADH + 2 H+ + Geranic acid in the cytosol. rxn07875 (EC 1.2.1.-, 1.2.1.86), encoded by 1590_._592_._peg_._1459 or 1590_._592_._peg_._1460.
- 3-Hydroxy-3-(4-methylpent-3-en-1-yl)glutaryl-CoA <-> Acetate + 7-Methyl-3-oxo-6-octenoyl-CoA in the cytosol. 3-hydroxy-3-(4-methylpent-3-en-1-yl)glutaryl-CoA acetate-lyase (7-methyl-3-oxooct-6-enoyl-CoA-forming) (EC 4.1.3.26, 4.1.3.4), encoded by 1590_._592_._peg_._1123.
- H2O + NAD + (R)-(+)-Citronellal <-> NADH + 2 H+ + Citronellate in the cytosol. rxn07876 (EC 1.2.1.-), encoded by 1590_._592_._peg_._1459 or 1590_._592_._peg_._1460.
- H2O + NAD + (S)-(-)-Citronellal <-> NADH + 2 H+ + Citronellate in the cytosol. rxn07885 (EC 1.2.1.-), encoded by 1590_._592_._peg_._1459 or 1590_._592_._peg_._1460.

Subsystem: Geraniol degradation